Folate biosynthesis in Clostridium jeddahitimonense
Subsystem of 1499684.0 (lanl/friendlyNets), a genome-scale metabolic model of Clostridium jeddahitimonense. It holds 4 reactions and 3 genes.
The model file names no subsystems; reactions are grouped by the subsystem or pathway that their identifiers have in BiGG, VMH, KEGG or MetaCyc, so a group may be only a fragment of its pathway.

reaction | equation | compartment | EC | gene rule | PMID
2-Amino-4-hydroxy-6-(erythro-1,2,3-trihydroxypropyl) dihydropteridine triphosphate hydrolase | 2,5-Diamino-6-(5'-triphosphoryl-3',4'-trihydroxy-2'-oxopentyl)- amino-4-oxopyrimidine → 7,8-Dihydroneopterin 3'-triphosphate + H2O | cytosol | 3.5.4.16 | WP_107001548.1 | -
2-Amino-4-hydroxy-6-(erythro-1,2,3-trihydroxypropyl) dihydropteridine triphosphate phosphohydrolase (alkaline optimum) | 3 H2O + 7,8-Dihydroneopterin 3'-triphosphate → Dihydroneopterin + 3 Phosphate + 3 H+ | cytosol | 3.1.3.1 | WP_022359897.1 | -
7,8-dihydropteroate:L-glutamate ligase (ADP-forming) | Dihydropteroate + ATP + L-Glutamate → ADP + Phosphate + H+ + Dihydrofolate | cytosol | 6.3.2.12, 6.3.2.17 | WP_270808279.1 and WP_270808279.1 | -
Tetrahydrofolate:L-glutamate gamma-ligase (ADP-forming) | ATP + L-Glutamate + Tetrahydrofolate → THF-L-glutamate + ADP + Phosphate + H+ | cytosol | 6.3.2.17 | WP_270808279.1 | -

Genes: WP_107001548.1, WP_022359897.1, WP_270808279.1